Genome-scale model of Yarrowia lipolytica W29 (yhong075-sketch/iyali26_gem): Tryptophan metabolism
Organism: Yarrowia lipolytica
15 reactions and 14 genes.

- oxygen + L-tryptophan => N-formyl-L-kynurenine in the cytoplasm. L-tryptophan:oxygen 2,3-oxidoreductase (decyclizing) (EC 1.13.11.52), encoded by YALI1_F33861g [YALI1F33861g].
- H2O + N-formyl-L-kynurenine => formate + L-kynurenine in the cytoplasm. N-formyl-L-kynurenine amidohydrolase (EC 3.5.1.9), encoded by YALI1_E34072g [YALI1E34072g].
- H2O + L-kynurenine => L-alanine + anthranilate in the cytoplasm. kynureninase (EC 3.7.1.3), encoded by COBRAProtein44 [YALI1B29867g].
- pyruvate + L-kynurenine <=> L-alanine + kynurenic acid + H2O in the cytoplasm. kynurenine aminotransferase, encoded by YALI1_E34072g [YALI1E34072g].
- kynurenic acid => quinaldic acid in the cytoplasm. spontaneous kynurenic acid to quinaldic acid, no gene assigned.
- H+_p+1 + NADPH + oxygen + L-kynurenine => H2O + NADP(+)_C21H28N7O17P3 + 3-hydroxy-L-kynurenine in the cytoplasm. kynurenine 3-monooxygenase (EC 1.14.13.9), encoded by COBRAProtein459 [YALI1D12493g].
- H2O + 3-hydroxy-L-kynurenine => 3-hydroxyanthranilate + L-alanine in the cytoplasm. 3-hydroxy-L-kynurenine hydrolase (EC 3.7.1.3), encoded by COBRAProtein44 [YALI1B29867g].
- oxygen + 3-hydroxyanthranilate => H+_p+1 + 2-amino-3-carboxymuconate-6-semialdehyde in the cytoplasm. 3-hydroxyanthranilate 3,4-dioxygenase (EC 1.13.11.6), encoded by COBRAProtein46 [YALI1B04309g].
- H+_p+1 + Indolepyruvate => carbon dioxide + Indole-3-acetaldehyde in the cytoplasm. 3-(indol-3-yl)pyruvate carboxy-lyase [(2-indol-3-yl)acetaldehyde-forming] (EC 4.1.1.43, 4.1.1.74), no gene assigned.
- H2O + NAD + Indole-3-acetaldehyde => NADH + indole-3-acetate in the cytoplasm. Indole-3-acetaldehyde:NAD+ oxidoreductase (EC 1.2.1.3, 1.2.1.5), encoded by YALI1_B02194g [YALI1B02194g] or YALI1_C04093g [YALI1C04093g] or COBRAProtein147 [YALI1E00588g] or YALI1_F31215g [YALI1F31215g].
- 2-oxoglutarate + L-tryptophan => L-glutamate + indole-3-pyruvate + H+_p+1 in the cytoplasm. tryptophan transaminase (EC 2.6.1.27, 2.6.1.57), encoded by YALI1_E24922g [YALI1E24922g].
- ATP + L-tryptophan + tRNA(Trp) => AMP + diphosphate + Trp-tRNA(Trp) in the cytoplasm. tryptophanyl-tRNA synthetase (EC 6.1.1.2), encoded by YALI1_B12010g [YALI1B12010g].
- ATP + L-tryptophan + tRNA(Trp), mitchondrial => AMP + diphosphate + Trp-tRNA(Trp) in the mitochondria. tryptophanyl-tRNA synthetase (EC 6.1.1.2), encoded by YALI1_C25598g [YALI1C25598g].
- 2-oxoglutarate + L-tryptophan => L-glutamate + Indolepyruvate in the cytoplasm. L-Tryptophan:2-oxoglutarate aminotransferase (EC 2.6.1.57), encoded by YALI1_E24922g [YALI1E24922g].
- H2O + (Indol-3-yl)acetamide => ammonium + indole-3-acetate in the cytoplasm. Indole-3-acetamide amidohydrolase (EC 3.5.1.4), encoded by YALI1_E41276g [YALI1E41276g] or YALI1_F21875g [YALI1F21875g].

Genes: COBRAProtein44, COBRAProtein46, COBRAProtein459, YALI1_F33861g, YALI1_E34072g, YALI1_E24922g, YALI1_B12010g, YALI1_C25598g, YALI1_B02194g, YALI1_C04093g, COBRAProtein147, YALI1_F31215g, YALI1_E41276g, YALI1_F21875g